One subsystem of p-thermo_repair (HaijiaoShi/BIM), a genome-scale metabolic model of an organism or community that the file does not name: 5 reactions and 6 genes.

1. L-glutamate:NAD+ oxidoreductase (deaminating), EC 1.4.1.2, 1.4.1.3
   L-Glutamate + H2O + NAD+ -> 2-Oxoglutarate + H+ + NADH + Ammonium  (cytosol)
   Genes: RTMO00422 or RTMO02528

2. glutamate racemase, EC 5.1.1.3
   L-Glutamate <-> D-Glutamate  (cytosol)
   Genes: RTMO02705

3. UDP-N-acetylmuramoyl-L-alanine:D-glutamate ligase(ADP-forming), EC 6.3.2.9
   ATP + D-Glutamate + UDP-N-acetylmuramoyl-L-alanine -> ADP + H+ + Orthophosphate + UDP-N-acetylmuramoyl-L-alanyl-D-glutamate  (cytosol)
   Genes: RTMO04095

4. L-Asparagine amidohydrolase, EC 3.5.1.38, 3.5.5.4, 3.5.1.1
   L-Asparagine + H2O -> L-Aspartate + Ammonium  (cytosol)
   Genes: RTMO04284

5. UDP-N-acetylmuramate:L-alanine ligase (ADP-forming), EC 6.3.2.8
   L-Alanine + ATP + UDP-N-acetylmuramate -> ADP + H+ + Orthophosphate + UDP-N-acetylmuramoyl-L-alanine  (cytosol)
   Genes: RTMO02393

Subsystem: 00471 - D-Glutamine and D-glutamate metabolism